AGORA2 Salmonella enterica subsp enterica serovar Agona str 03 O 05: Biotin metabolism
Organism: Salmonella enterica subsp enterica serovar Agona str 03 O 05
19 reactions and 13 genes.

1. 8-amino-7-oxononanoate synthase (AOXSr), EC 2.3.1.47
   L-alanine + H+ + Pimeloyl-CoA <-> 8-Amino-7-oxononanoate + CO2 + CoA  (cytosol)

2. adenosylmethionine-8-amino-7-oxononanoate transaminase (AMAOTr), EC 2.6.1.62
   8-Amino-7-oxononanoate + S-Adenosyl-L-methionine <-> S-Adenosyl-4-methylthio-2-oxobutanoate + 7,8-Diaminononanoate  (cytosol)
   Genes: 1265636.3.4200.peg

3. dethiobiotin synthase (DBTS), EC 6.3.3.3
   ATP + CO2 + 7,8-Diaminononanoate -> ADP + Dethiobiotin + 3 H+ + phosphate  (cytosol)
   Genes: 1265636.3.3414.peg or 1265636.3.4196.peg

4. Biotin synthase (BTS4), EC 2.8.1.6
   S-Adenosyl-L-methionine + Dethiobiotin + Sulfur -> Biotin + 5-Deoxyadenosine + H+ + L-methionine  (cytosol)
   Genes: 1265636.3.4199.peg

5. Biotin-amide amidohydrolase (BAAH)
   Biotin amide + H2O <-> Biotin + Ammonium  (cytosol)
   Genes: SA03_RS22495 or WP_000789870.1

6. Biotin sulfoxide reductase (BSORx), EC 1.-.-.-
   d-biotin d-sulfoxide + H+ + NADH -> Biotin + H2O + NAD+  (cytosol)
   Genes: WP_000148467.1 or SA03_RS21655

7. Biotin sulfoxide reductase (BSORy), EC 1.-.-.-
   d-biotin d-sulfoxide + H+ + NADPH -> Biotin + H2O + NADP+  (cytosol)
   Genes: SA03_RS21655 or WP_000148467.1

8. biotin-carboxyl-carrier-protein:carbon-dioxide ligase (ADP-forming) (BTNCLi)
   Holocarboxylase (biotin covalent bound to Lys residue of apoC) + ATP + Bicarbonate -> ADP + Carboxybiotin-carboxyl-carrier protein + H+ + phosphate  (cytosol)
   Genes: (SA03_RS22795 and SA03_RS14060 and unknown gene and SA03_RS14065) or WP_000815602.1

9. Biotinidase (Biotin) (BTND1), EC 3.5.1.12
   Biocytin + H2O -> Biotin + L-lysine  (cytosol)
   Genes: SA03_RS22495 or WP_000789870.1

10. Malonyl-CoA methyltransferase BioC (MALCOAMT), EC 2.1.1.197
   S-Adenosyl-L-methionine + Malonyl-CoA -> S-Adenosyl-L-homocysteine + Malonyl-CoA methyl ester  (cytosol)

11. Malonyl-CoA condensation catalyzed by FabH (MALCOACD)
   H+ + Malonyl-[acyl-carrier protein] + Malonyl-CoA methyl ester -> 3-ketoglutaryl-ACP methyl ester + CO2 + CoA  (cytosol)

12. 3-ketoacyl-ACP-reductase (FabG) (3OAACPR1)
   3-ketoglutaryl-ACP methyl ester + H+ + NADPH -> 3-hydroxyglutaryl-ACP methyl ester + NADP+  (cytosol)

13. 3-hydroxyacyl-ACP-dehydratase (FabZ) (3HACPR1)
   3-hydroxyglutaryl-ACP methyl ester -> Enoylglutaryl-ACP methyl ester + H2O  (cytosol)

14. Enoyl-ACP-reductase (FabI) (EACPR1)
   Enoylglutaryl-ACP methyl ester + H+ + NADPH -> Glutaryl-ACP methyl ester + NADP+  (cytosol)

15. Glutaryl-ACP condensation catalyzed by FabB or FabF (GACPCD)
   Glutaryl-ACP methyl ester + H+ + Malonyl-[acyl-carrier protein] -> 3-ketopimeloyl-ACP methyl ester + acyl carrier protein + CO2  (cytosol)

16. 3-ketoacyl-ACP-reductase (FabG) (3OAACPR2)
   3-ketopimeloyl-ACP methyl ester + H+ + NADPH -> 3-hydroxypimeloyl-ACP methyl ester + NADP+  (cytosol)

17. 3-hydroxyacyl-ACP-dehydratase (FabZ) (3HACPR2)
   3-hydroxypimeloyl-ACP methyl ester -> Enoylpimeloyl-ACP methyl ester + H2O  (cytosol)

18. Enoyl-ACP-reductase (FabI) (EACPR2)
   Enoylpimeloyl-ACP methyl ester + H+ + NADPH -> NADP+ + Pimeloyl-ACP methyl ester  (cytosol)

19. Cleavage of ester from pimeloyl-ACP methyl ester (BioH) (PMACPME), EC 3.1.1.85
   H2O + Pimeloyl-ACP methyl ester -> H+ + methanol + Pimeloyl-ACP  (cytosol)
   Genes: 1265636.3.816_4.peg